Toluene degradation in Clostridium bolteae 90B8
Subsystem of AGORA2 Clostridium bolteae 90B8, a genome-scale metabolic model of Clostridium bolteae 90B8, version 2.01. It holds 3 reactions and 2 genes.

1. Benzyl alcohol dehydrogenase
   3-Methylbenzyl alcohol + NAD+ <-> 3-Methylbenzaldehyde + H+ + NADH  (cytosol)
   Genes: WP_002572146.1

2. Benzyl alcohol:NAD+ oxidoreductase
   Hydroxymethylbenzene|Phenylcarbinol|Phenylmethanol|Benzenemethanol|alpha-Hydroxytoluene|Benzyl alcohol + NAD+ <-> Benzaldehyde + H+ + NADH  (cytosol)
   Genes: WP_002572146.1

3. 4-Carboxymethyl-4-methylbut-2-en-1,4-olide methylmutase
   4-Methylmuconolactone <-> 3-Methylmuconolactone  (cytosol)
   Genes: WP_002572765.1